AGORA2 Salmonella enterica subsp enterica serovar Newport str CVM 19447: CoA synthesis
Organism: Salmonella enterica subsp enterica serovar Newport str CVM 19447
13 reactions and 12 genes.

1. ATP:Pantothenate 4-Phosphotransferase (r0578), EC 2.7.1.33
   ATP + pantetheine ⇌ ADP + H+ + Pantetheine 4-phosphate  (cytosol)
   Genes: 796737.3.3171_7.peg

2. Phosphopantetheine Adenylyltransferase (Ec 2.7.7.3) (PTPAT)
   ATP + H+ + Pantetheine 4-phosphate → Dephospho-CoA + Diphosphate  (cytosol)
   Genes: 796737.3.3586_15.peg

3. Dephospho Coenzyme A Kinase (DPCOAK), EC 2.7.1.24
   ATP + Dephospho-CoA → ADP + CoA + H+  (cytosol)
   Genes: 796737.3.627_12.peg

4. 2 dehydropantoate formaldehyde lyase 3 methyl 2 oxobutanoate forming (2DHPL)
   2-Dehydropantoate ⇌ 3-methyl-2-oxobutanoate + formaldehyde  (cytosol)
   Genes: SEEN447_RS37830

5. 3-methyl-2-oxobutanoate hydroxymethyltransferase (MOHMT), EC 2.1.2.11
   3-methyl-2-oxobutanoate + H2O + 5,10-Methylenetetrahydrofolate → 2-Dehydropantoate + 5,6,7,8-Tetrahydrofolate  (cytosol)
   Genes: 796737.3.284.peg

6. 2-dehydropantoate 2-reductase (DPR), EC 1.1.1.169
   2-Dehydropantoate + H+ + NADPH → NADP+ + (R)-Pantoate  (cytosol)
   Genes: 796737.3.3910.peg or 796737.3.4474.peg

7. pantothenate synthase (PANTS), EC 6.3.2.1
   beta-alanine + ATP + (R)-Pantoate → AMP + H+ + (R)-Pantothenate + Diphosphate  (cytosol)
   Genes: 796737.3.285.peg

8. Pantothenate Kinase (PNTK), EC 2.7.1.33
   ATP + (R)-Pantothenate → D-4-Phosphopantothenate + ADP + H+  (cytosol)
   Genes: 796737.3.3171_7.peg

9. Phosphopantothenate-Cysteine Ligase (PPNCL3), EC 6.3.2.-, 6.3.2.5
   D-4-Phosphopantothenate + ATP + L-cysteine → N-((R)-4-Phosphopantothenoyl)-L-cysteine + AMP + H+ + Diphosphate  (cytosol)
   Genes: SEEN447_RS40280

10. Phosphopantothenoylcysteine Decarboxylase (PPCDC), EC 4.1.1.36
   N-((R)-4-Phosphopantothenoyl)-L-cysteine + H+ → CO2 + Pantetheine 4-phosphate  (cytosol)
   Genes: 796737.3.3591.peg

11. (R)-4-Phosphopantothenate:L-Cysteine Ligase Ec:6.3.2.5 (r0671)
   D-4-Phosphopantothenate + CTP + L-cysteine → N-((R)-4-Phosphopantothenoyl)-L-cysteine + CMP + H+ + Diphosphate  (cytosol)
   Genes: 796737.3.3591.peg

12. acyl-carrier protein synthase (ACPS1), EC 2.7.8.7
   apoprotein + CoA → acyl carrier protein + H+ + adenosine 3,5-bismonophosphate(4-)  (cytosol)
   Genes: SEEN447_RS41730

13. [acyl-carrier-protein] phosphodiesterase (ACPpds), EC 3.1.4.14
   acyl carrier protein + H2O → apoprotein + H+ + Pantetheine 4-phosphate  (cytosol)
   Genes: SEEN447_RS44260

Genes: SEEN447_RS37830, SEEN447_RS41730, SEEN447_RS44260, 796737.3.627_12.peg, 796737.3.3910.peg, 796737.3.4474.peg, 796737.3.284.peg, 796737.3.285.peg, 796737.3.3171_7.peg, 796737.3.3591.peg, SEEN447_RS40280, 796737.3.3586_15.peg